Nucleotides and nucleic acids in an organism or community that the file does not name
Subsystem of SRR9220328.asm1 (Gibbons-Lab/2021_microbiome_course_data), a genome-scale metabolic model of an organism or community that the file does not name. It holds 14 reactions and 8 genes.
The model file names no subsystems; reactions are grouped by the subsystem or pathway that their identifiers have in BiGG, VMH, KEGG or MetaCyc, so a group may be only a fragment of its pathway.

- 3 AMP + H2O ⇌ Adenosine + Phosphate in the cytosol. 3  nucleotidase  3  AMP (EC 3.1.3.6), encoded by k141_65_80. Rhea 27898, 27899; KEGG R01562; MetaNetX MNXR94935.
- 3 UMP + H2O ⇌ Phosphate + Uridine in the cytosol. 3  nucleotidase  3  UMP (EC 3.1.3.6), encoded by k141_65_80. Rhea 27890, 27891; KEGG R01877; MetaNetX MNXR94932.
- 3 CMP + H2O ⇌ Cytidine + Phosphate in the cytosol. 3  nucleotidase  3  cMP (EC 3.1.3.6), encoded by k141_65_80. Rhea 27894, 27895; KEGG R02370; MetaNetX MNXR94934.
- Guanosine 3 phosphate + H2O ⇌ Guanosine + Phosphate in the cytosol. 3  nucleotidase  guanosine 3  phosphate (EC 3.1.3.6), encoded by k141_65_80. Rhea 27862, 27863; KEGG R02148; MetaNetX MNXR94936.
- ATP + Deoxycytidine → ADP + DCMP + H+ in the cytosol. Deoxycytidine kinase (EC 2.7.1.145, 2.7.1.213, 2.7.1.74), encoded by k141_32_135. Rhea 46040, 46041; KEGG R01666; MetaNetX MNXR95433.
- ATP + Deoxyinosine → ADP + DIMP C10H12N4O7P + H+ in the cytosol. Deoxyinosine kinase, encoded by k141_32_82. MetaNetX MNXR97464.
- GTP + NAD+ → GDP + H+ + NADP+ in the cytosol. NAD kinase  GTP (EC 2.7.1.23), encoded by k141_58_45. MetaNetX MNXR101883.
- DATP + NAD+ → DADP + H+ + NADP+ in the cytosol. NAD kinase  dATP (EC 2.7.1.23), encoded by k141_58_45. MetaNetX MNXR101884.
- DGTP + NAD+ → DGDP + H+ + NADP+ in the cytosol. NAD kinase  dGTP (EC 2.7.1.23), encoded by k141_58_45. MetaNetX MNXR101885.
- DCTP + NAD+ → DCDP + H+ + NADP+ in the cytosol. NAD kinase  dCTP (EC 2.7.1.23), encoded by k141_58_45. MetaNetX MNXR101886.
- DTTP + NAD+ → DTDP + H+ + NADP+ in the cytosol. NAD kinase  dTTP (EC 2.7.1.23), encoded by k141_58_45. MetaNetX MNXR101887.
- ATP + N2-Formyl-N1-(5-phospho-D-ribosyl)glycinamide + L-Glutamine + H2O → ADP + 2-(Formamido)-N1-(5-phospho-D-ribosyl)acetamidine + L-Glutamate + 2 H+ + Phosphate in the cytosol. Phosphoribosylformylglycinamidine synthase (EC 6.3.5.3), encoded by k141_78_35 and k141_78_36 and k141_78_37. Rhea 17129, 17130; MetaNetX MNXR138721.
- ATP + 2-(Formamido)-N1-(5-phospho-D-ribosyl)acetamidine → ADP + 5-amino-1-(5-phospho-D-ribosyl)imidazole + H+ + Phosphate in the cytosol. Phosphoribosylaminoimidazole synthetase (EC 6.3.3.1), encoded by k141_78_39. Rhea 23032, 23033; MetaNetX MNXR138720.
- 2 H2O + O2 + Urate → Allantoin + CO2 + Hydrogen peroxide in the cytosol. Uricase (EC 1.7.3.3), no gene assigned. Rhea 30651, 30652; MetaNetX MNXR105159.

Genes: k141_65_80, k141_32_135, k141_32_82, k141_58_45, k141_78_39, k141_78_35, k141_78_36, k141_78_37